Carbon metabolism - Candidatus Accumulibacter cognatus
KEGG pathway acog01200
Organism: Candidatus Accumulibacter cognatus (Prokaryotes > Bacteria > Betaproteobacteria > Accumulibacter)
Projected from a reference pathway through KEGG orthologs, so not all of it need apply to this organism.
Only part of this genome's gene assignments is listed here.
Class: Pathway map

Carbon metabolism is the most basic aspect of life. This map presents an overall view of central carbon metabolism, where the number of carbons is shown for each compound denoted by a circle, excluding a cofactor (CoA, CoM, THF, or THMPT) that is replaced by an asterisk. The map contains carbon utilization pathways of glycolysis (map00010), pentose phosphate pathway (map00030), and citrate cycle (map00020), and six known carbon fixation pathways (map00710 and map00720) as well as some pathways of methane metabolism (map00680). The six carbon fixation pathways are: (1) reductive pentose phosphate cycle (Calvin cycle) in plants and cyanobacteria that perform oxygenic photosynthesis, (2) reductive citrate cycle in photosynthetic green sulfur bacteria and some chemolithoautotrophs, (3) 3-hydroxypropionate bi-cycle in photosynthetic green nonsulfur bacteria, two variants of 4-hydroxybutyrate pathways in Crenarchaeota called (4) hydroxypropionate-hydroxybutyrate cycle and (5) dicarboxylate-hydroxybutyrate cycle, and (6) reductive acetyl-CoA pathway in methanogenic bacteria.

Glycolysis, core module involving three-carbon compounds (module M00002, complete in this genome):
Step 1: Glycerone phosphate <=> D-Glyceraldehyde 3-phosphate. D-Glyceraldehyde 3-phosphate <=> Glycerone phosphate (R01015, EC 5.3.1.1). Catalysed by triosephosphate isomerase (TIM): HWD57_05585.
Step 2: D-Glyceraldehyde 3-phosphate <=> 3-Phospho-D-glyceroyl phosphate. D-Glyceraldehyde 3-phosphate + Orthophosphate + NAD+ <=> 3-Phospho-D-glyceroyl phosphate + NADH + H+ (R01061, EC 1.2.1.12). Catalysed by glyceraldehyde 3-phosphate dehydrogenase (phosphorylating): gap (HWD57_02225).
Step 3: 3-Phospho-D-glyceroyl phosphate <=> 3-Phospho-D-glycerate. ATP + 3-Phospho-D-glycerate <=> ADP + 3-Phospho-D-glyceroyl phosphate (R01512, EC 2.7.2.3). Catalysed by phosphoglycerate kinase: pgk (HWD57_05590).
Step 4: 3-Phospho-D-glycerate <=> 2-Phospho-D-glycerate. Reaction R01518.
Step 5: 2-Phospho-D-glycerate <=> Phosphoenolpyruvate. 2-Phospho-D-glycerate <=> Phosphoenolpyruvate + H2O (R00658, EC 4.2.1.11). Catalysed by enolase 1/2/3: eno (HWD57_13195), eno (HWD57_21710).
Step 6: Phosphoenolpyruvate => Pyruvate. Reaction R00200.

Citrate cycle, first carbon oxidation, oxaloacetate => 2-oxoglutarate (module M00010, complete in this genome):
Step 1: Oxaloacetate + Acetyl-CoA <=> Citrate. Citrate + CoA <=> Acetyl-CoA + H2O + Oxaloacetate (R00351, EC 2.3.3.1, 2.3.3.5). Catalysed by citrate synthase: gltA (HWD57_01690), gltA (HWD57_07255); 2-methylcitrate synthase: prpC (HWD57_15640).
Step 2: Citrate => Isocitrate. Citrate <=> cis-Aconitate + H2O (R01325, EC 4.2.1.3). Catalysed by aconitate hydratase 2 / 2-methylisocitrate dehydratase: HWD57_21875; aconitate hydratase A / 2-methylisocitrate dehydratase: acnA (HWD57_10345). Then: Isocitrate <=> cis-Aconitate + H2O (R01900, EC 4.2.1.3). Catalysed by aconitate hydratase 2 / 2-methylisocitrate dehydratase: HWD57_21875; aconitate hydratase A / 2-methylisocitrate dehydratase: acnA. Alternatively: Citrate <=> Isocitrate (R01324, EC 4.2.1.3). Catalysed by aconitate hydratase 2 / 2-methylisocitrate dehydratase: HWD57_21875; aconitate hydratase A / 2-methylisocitrate dehydratase: acnA.
Step 3: Isocitrate => 2-Oxoglutarate. Isocitrate + NADP+ <=> Oxalosuccinate + NADPH + H+ (R01899, EC 1.1.1.42). Catalysed by isocitrate dehydrogenase: icd (HWD57_07190). Then: Oxalosuccinate <=> 2-Oxoglutarate + CO2 (R00268, EC 1.1.1.42). Catalysed by isocitrate dehydrogenase: icd. Alternatively: Isocitrate + NADP+ <=> 2-Oxoglutarate + CO2 + NADPH + H+ (R00267, EC 1.1.1.42). Catalysed by isocitrate dehydrogenase: icd.

Cysteine biosynthesis, serine => cysteine (module M00021, complete in this genome):
Step 1: L-Serine => O-Acetyl-L-serine. L-Serine + Acetyl-CoA <=> O-Acetyl-L-serine + CoA (R00586, EC 2.3.1.30). Catalysed by serine O-acetyltransferase: cysE (HWD57_01640).
Step 2: O-Acetyl-L-serine + Hydrogen sulfide => L-Cysteine. O-Acetyl-L-serine + Hydrogen sulfide <=> L-Cysteine + Acetate (R00897, EC 2.5.1.47). Catalysed by cysteine synthase: cysK (HWD57_06425).

Reductive pentose phosphate cycle (Calvin cycle) (module M00165, partly present):
Step 1: CO2 + D-Ribulose 1,5-bisphosphate => 3-Phospho-D-glycerate. D-Ribulose 1,5-bisphosphate + CO2 + H2O <=> 2 3-Phospho-D-glycerate (R00024, EC 4.1.1.39). Catalysed by ribulose-bisphosphate carboxylase large chain: HWD57_02215.
Step 2: 3-Phospho-D-glycerate <=> 3-Phospho-D-glyceroyl phosphate. Reaction R01512 (pgk), as in step 3 of module M00002.
Step 3: 3-Phospho-D-glyceroyl phosphate <=> D-Glyceraldehyde 3-phosphate. Reaction R01061 (gap), as in step 2 of module M00002.
Step 4: D-Glyceraldehyde 3-phosphate <=> Glycerone phosphate. Reaction R01015 (HWD57_05585), as in step 1 of module M00002.
Step 5: D-Glyceraldehyde 3-phosphate + Glycerone phosphate <=> D-Fructose 1,6-bisphosphate. D-Fructose 1,6-bisphosphate <=> Glycerone phosphate + D-Glyceraldehyde 3-phosphate (R01068, EC 4.1.2.13). Catalysed by fructose-bisphosphate aldolase, class II: fbaA (HWD57_22045).
Step 6: D-Fructose 1,6-bisphosphate => D-Fructose 6-phosphate. Reaction R00762.
Step 7: D-Fructose 6-phosphate + D-Glyceraldehyde 3-phosphate <=> D-Erythrose 4-phosphate + D-Xylulose 5-phosphate (R01067, EC 2.2.1.1). Catalysed by transketolase: tkt (HWD57_06795).
Step 8: D-Erythrose 4-phosphate + Glycerone phosphate => Sedoheptulose 1,7-bisphosphate. Sedoheptulose 1,7-bisphosphate <=> Glycerone phosphate + D-Erythrose 4-phosphate (R01829, EC 4.1.2.13). Catalysed by fructose-bisphosphate aldolase, class II: fbaA.
Step 9: From the product of step 7: D-Erythrose 4-phosphate + D-Fructose 6-phosphate <=> Sedoheptulose 7-phosphate + D-Glyceraldehyde 3-phosphate. Reaction R08575.
Step 10: From the product of step 8: Sedoheptulose 1,7-bisphosphate => Sedoheptulose 7-phosphate. Reaction R01845.
Step 11: Sedoheptulose 7-phosphate + D-Glyceraldehyde 3-phosphate <=> D-Ribose 5-phosphate + D-Xylulose 5-phosphate (R01641, EC 2.2.1.1). Catalysed by transketolase: tkt.
Step 12: D-Ribose 5-phosphate <=> D-Ribulose 5-phosphate (R01056, EC 5.3.1.6). Catalysed by ribose 5-phosphate isomerase A: rpiA (HWD57_02625).
Step 13: From the product of step 11: D-Xylulose 5-phosphate <=> D-Ribulose 5-phosphate. D-Ribulose 5-phosphate <=> D-Xylulose 5-phosphate (R01529, EC 5.1.3.1). Catalysed by ribulose-phosphate 3-epimerase: rpe (HWD57_05160).
Step 14: D-Ribulose 5-phosphate => D-Ribulose 1,5-bisphosphate. Reaction R01523.

Glycolysis (Embden-Meyerhof pathway), glucose => pyruvate (module M00001, partly present):
Step 1: alpha-D-Glucose => alpha-D-Glucose 6-phosphate. ATP + alpha-D-Glucose <=> ADP + alpha-D-Glucose 6-phosphate (R01786, EC 2.7.1.2). Catalysed by glucokinase: glk (HWD57_14530).
Step 2: alpha-D-Glucose 6-phosphate <=> D-Fructose 6-phosphate (R13199, EC 5.3.1.9). Catalysed by glucose-6-phosphate isomerase: pgi (HWD57_11825).
Step 3: D-Fructose 6-phosphate => D-Fructose 1,6-bisphosphate. Reaction R00756 or R05805.
Step 4: D-Fructose 1,6-bisphosphate <=> Glycerone phosphate + D-Glyceraldehyde 3-phosphate. Reaction R01068 (fbaA), as in step 5 of module M00165.
Step 5: Glycerone phosphate <=> D-Glyceraldehyde 3-phosphate. Reaction R01015 (HWD57_05585), as in step 1 of module M00002.
Step 6: D-Glyceraldehyde 3-phosphate <=> 3-Phospho-D-glyceroyl phosphate. Reaction R01061 (gap), as in step 2 of module M00002.
Step 7: 3-Phospho-D-glyceroyl phosphate <=> 3-Phospho-D-glycerate. Reaction R01512 (pgk), as in step 3 of module M00002.
Step 8: 3-Phospho-D-glycerate <=> 2-Phospho-D-glycerate. Reaction R01518.
Step 9: 2-Phospho-D-glycerate <=> Phosphoenolpyruvate. Reaction R00658 (eno), as in step 5 of module M00002.
Step 10: Phosphoenolpyruvate => Pyruvate. Reaction R00200.

Citrate cycle (TCA cycle, Krebs cycle) (module M00009, partly present):
Step 1: Acetyl-CoA + Oxaloacetate <=> Citrate. Reaction R00351 (gltA, prpC), as in step 1 of module M00010.
Step 2: Citrate => Isocitrate. Reaction R01325 (HWD57_21875, acnA), as in step 2 of module M00010. Then: Reaction R01900 (HWD57_21875, acnA), as in step 2 of module M00010. Alternatively: Reaction R01324 (HWD57_21875, acnA), as in step 2 of module M00010.
Step 3: Isocitrate => 2-Oxoglutarate. Reaction R01899 (icd), as in step 3 of module M00010. Then: Reaction R00268 (icd), as in step 3 of module M00010. Alternatively: Reaction R00267 (icd), as in step 3 of module M00010.
Step 4: 2-Oxoglutarate + Enzyme N6-(lipoyl)lysine => [Dihydrolipoyllysine-residue succinyltransferase] S-succinyldihydrolipoyllysine. Reaction R00621 then R03316 or R01700.
Step 5: [Dihydrolipoyllysine-residue succinyltransferase] S-succinyldihydrolipoyllysine => Succinyl-CoA + Enzyme N6-(dihydrolipoyl)lysine. Succinyl-CoA + Enzyme N6-(dihydrolipoyl)lysine <=> CoA + [Dihydrolipoyllysine-residue succinyltransferase] S-succinyldihydrolipoyllysine (R02570, EC 2.3.1.61). Catalysed by 2-oxoglutarate dehydrogenase E2 component (dihydrolipoamide succinyltransferase): odhB (HWD57_01680).
Step 6: Enzyme N6-(dihydrolipoyl)lysine => Enzyme N6-(lipoyl)lysine. Reaction R07618.
Step 7: Succinyl-CoA <=> Succinate. ATP + Succinate + CoA <=> ADP + Orthophosphate + Succinyl-CoA (R00405, EC 6.2.1.5). Catalysed by succinyl-CoA synthetase alpha subunit: sucD (HWD57_09980); succinyl-CoA synthetase beta subunit: sucC (HWD57_09975).
Step 8: Succinate <=> Fumarate. Quinone + Succinate <=> Hydroquinone + Fumarate (R02164, EC 1.3.5.1). Catalysed by succinate dehydrogenase flavoprotein subunit: sdhA (HWD57_01705); succinate dehydrogenase cytochrome b subunit: sdhC (HWD57_01715); succinate dehydrogenase membrane anchor subunit: sdhD (HWD57_01710); succinate dehydrogenase flavoprotein subunit: frdA (HWD57_15890); succinate dehydrogenase subunit D: frdD (HWD57_15905).
Step 9: Fumarate <=> (S)-Malate. (S)-Malate <=> Fumarate + H2O (R01082, EC 4.2.1.2). Catalysed by fumarate hydratase, class II: fumC (HWD57_20625).
Step 10: (S)-Malate => Oxaloacetate. Reaction R00342 or R00361.

Glycine cleavage system (module M00621, partly present):
Step 1: Glycine + Lipoylprotein <=> [Protein]-S8-aminomethyldihydrolipoyllysine + CO2 (R03425, EC 1.4.4.2). Catalysed by glycine cleavage system P protein (glycine dehydrogenase): gcvP (HWD57_12940).
Step 2: [Protein]-S8-aminomethyldihydrolipoyllysine + Tetrahydrofolate <=> Dihydrolipoylprotein + 5,10-Methylenetetrahydrofolate + Ammonia (R04125, EC 2.1.2.10). Catalysed by glycine cleavage system T protein (aminomethyltransferase): gcvT (HWD57_12950).
Step 3: Dihydrolipoylprotein => Lipoylprotein. Reaction R03815.
Step 4: From the substrate of step 2: Glycine + Tetrahydrofolate => Ammonia + 5,10-Methylenetetrahydrofolate. Glycine + Tetrahydrofolate + NAD+ <=> 5,10-Methylenetetrahydrofolate + Ammonia + CO2 + NADH + H+ (R01221, EC 1.4.1.27). Catalysed by glycine cleavage system P protein (glycine dehydrogenase): gcvP; glycine cleavage system T protein (aminomethyltransferase): gcvT; glycine cleavage system H protein: gcvH (HWD57_12945).

Further reactions:
* Acetyl-CoA => Malonyl-CoA. ATP + Acetyl-CoA + HCO3- <=> ADP + Orthophosphate + Malonyl-CoA (R00742, EC 6.4.1.2). Catalysed by acetyl-CoA carboxylase, biotin carboxylase subunit: accC (HWD57_02865); acetyl-CoA carboxylase carboxyl transferase subunit beta: HWD57_01095.
* Propanoyl-CoA => (S)-Methylmalonyl-CoA. ATP + Propanoyl-CoA + HCO3- <=> ADP + Orthophosphate + (S)-Methylmalonyl-CoA (R01859, EC 6.4.1.3). Catalysed by propionyl-CoA carboxylase alpha subunit: accC (HWD57_05060).
* (R)-Methylmalonyl-CoA <=> Succinyl-CoA (R00833, EC 5.4.99.2). Catalysed by methylmalonyl-CoA mutase: scpA (HWD57_05075).
* Succinyl-CoA <=> Succinate. Succinyl-CoA + (S)-Malate <=> Succinate + L-Malyl-CoA (R00406, EC 2.8.3.22). Catalysed by succinyl-CoA:(S)-malate CoA-transferase subunit A: HWD57_21445.
* L-erythro-3-Methylmalyl-CoA <=> 2-Methylfumaryl-CoA. L-erythro-3-Methylmalyl-CoA <=> 2-Methylfumaryl-CoA + H2O (R05076, EC 4.2.1.148). Catalysed by 2-methylfumaryl-CoA hydratase: HWD57_21465.
* 4-Hydroxybutyryl-CoA <=> Crotonoyl-CoA. 4-Hydroxybutyryl-CoA <=> Crotonoyl-CoA + H2O (R10782, EC 4.2.1.120). Catalysed by 4-hydroxybutyryl-CoA dehydratase / vinylacetyl-CoA-Delta-isomerase: HWD57_21200.
* Crotonoyl-CoA <=> (S)-3-Hydroxybutanoyl-CoA. (S)-3-Hydroxybutanoyl-CoA <=> Crotonoyl-CoA + H2O (R03026, EC 4.2.1.150). Catalysed by short-chain-enoyl-CoA hydratase: HWD57_05875.
* Acetyl-CoA <=> Pyruvate. 2 Reduced ferredoxin + Acetyl-CoA + CO2 + 2 H+ <=> 2 Oxidized ferredoxin + Pyruvate + CoA (R01196, EC 1.2.7.1). Catalysed by pyruvate ferredoxin oxidoreductase alpha subunit: porA (HWD57_21475).
* Phosphoenolpyruvate => Oxaloacetate. Orthophosphate + Oxaloacetate <=> H2O + Phosphoenolpyruvate + CO2 (R00345, EC 4.1.1.31). Catalysed by phosphoenolpyruvate carboxylase: ppc (HWD57_21595).
* Crotonoyl-CoA => (2S)-Ethylmalonyl-CoA. (2S)-Ethylmalonyl-CoA + NADP+ <=> Crotonoyl-CoA + CO2 + NADPH + H+ (R09291, EC 1.3.1.85). Catalysed by crotonyl-CoA carboxylase/reductase: ccrA (HWD57_21410).
* (2R)-Ethylmalonyl-CoA <=> (2S)-Methylsuccinyl-CoA (R09292, EC 5.4.99.63). Catalysed by ethylmalonyl-CoA mutase: HWD57_21420.
* D-Ribulose 1,5-bisphosphate => 2-Phosphoglycolate + 3-Phospho-D-glycerate. D-Ribulose 1,5-bisphosphate + Oxygen <=> 3-Phospho-D-glycerate + 2-Phosphoglycolate (R03140, EC 4.1.1.39). Catalysed by ribulose-bisphosphate carboxylase large chain: HWD57_02215.
* Glycine => L-Serine. 5,10-Methylenetetrahydrofolate + Glycine + H2O <=> Tetrahydrofolate + L-Serine (R00945, EC 2.1.2.1). Catalysed by glycine hydroxymethyltransferase: HWD57_07285.
* Acetyl phosphate <=> Acetyl-CoA. Acetyl-CoA + Orthophosphate <=> CoA + Acetyl phosphate (R00230, EC 2.3.1.8). Catalysed by phosphate acetyltransferase: HWD57_22465.
* Acetate => Acetyl-CoA. ATP + Acetate + CoA <=> AMP + Diphosphate + Acetyl-CoA (R00235, EC 6.2.1.1). Catalysed by acetyl-CoA synthetase: acs (HWD57_02715), HWD57_19600.
* 10-Formyltetrahydrofolate => 5,10-Methenyltetrahydrofolate. 5,10-Methenyltetrahydrofolate + H2O <=> 10-Formyltetrahydrofolate + H+ (R01655, EC 3.5.4.9). Catalysed by methylenetetrahydrofolate dehydrogenase (NADP+) / methenyltetrahydrofolate cyclohydrolase: folD (HWD57_05620).
* 5,10-Methenyltetrahydrofolate => 5,10-Methylenetetrahydrofolate. 5,10-Methylenetetrahydrofolate + NADP+ <=> 5,10-Methenyltetrahydrofolate + NADPH (R01220, EC 1.5.1.5). Catalysed by methylenetetrahydrofolate dehydrogenase (NADP+) / methenyltetrahydrofolate cyclohydrolase: folD.
* 5,10-Methylenetetrahydrofolate => 5-Methyltetrahydrofolate. 5-Methyltetrahydrofolate + NAD+ <=> 5,10-Methylenetetrahydrofolate + NADH + H+ (R07168, EC 1.5.1.54). Catalysed by methylenetetrahydrofolate reductase (NADH): metF (HWD57_06745).
* Propanoyl-CoA => Propenoyl-CoA. Electron-transferring flavoprotein + Propanoyl-CoA <=> Reduced electron-transferring flavoprotein + Propenoyl-CoA (R04432, EC 1.3.8.1). Catalysed by butyryl-CoA dehydrogenase: HWD57_10775.
* O-Phospho-L-serine => L-Serine. O-Phospho-L-serine + H2O <=> L-Serine + Orthophosphate (R00582, EC 3.1.3.3). Catalysed by phosphoserine / homoserine phosphotransferase: thrH (HWD57_12070).
* (Z)-But-2-ene-1,2,3-tricarboxylate <=> (2S,3R)-3-Hydroxybutane-1,2,3-tricarboxylate. (2S,3R)-3-Hydroxybutane-1,2,3-tricarboxylate <=> (Z)-But-2-ene-1,2,3-tricarboxylate + H2O (R04425, EC 4.2.1.99). Catalysed by aconitate hydratase 2 / 2-methylisocitrate dehydratase: HWD57_21875; aconitate hydratase A / 2-methylisocitrate dehydratase: acnA.
* Isocitrate => Glyoxylate. Isocitrate <=> Succinate + Glyoxylate (R00479, EC 4.1.3.1). Catalysed by isocitrate/methylisocitrate lyase: aceA (HWD57_21255).
* Pyruvate => Acetyl-CoA. Pyruvate + CoA + NAD+ <=> Acetyl-CoA + CO2 + NADH + H+ (R00209, EC 1.2.1.104). Catalysed by pyruvate dehydrogenase E1 component: aceE (HWD57_16990); pyruvate dehydrogenase E2 component (dihydrolipoyllysine-residue acetyltransferase): aceF (HWD57_16995).
* Butanoyl-CoA => Crotonoyl-CoA. Butanoyl-CoA + FAD <=> FADH2 + Crotonoyl-CoA (R01175, EC 1.3.8.1). Catalysed by butyryl-CoA dehydrogenase: HWD57_10775.
* 2-Oxoglutarate => Succinyl-CoA. 2-Oxoglutarate + CoA + NAD+ <=> Succinyl-CoA + CO2 + NADH + H+ (R08549, EC 1.2.1.105). Catalysed by 2-oxoglutarate dehydrogenase E2 component (dihydrolipoamide succinyltransferase): odhB.
* alpha-D-Glucose 6-phosphate <=> beta-D-Fructose 6-phosphate (R02740, EC 5.3.1.9). Catalysed by glucose-6-phosphate isomerase: pgi.
* L-Serine => Ammonia + Pyruvate. L-Serine <=> Pyruvate + Ammonia (R00220, EC 4.3.1.19). Catalysed by threonine dehydratase: ilvA (HWD57_06430).
* Formate => CO2. Formate + NAD+ <=> H+ + CO2 + NADH (R00519, EC 1.17.1.9). Catalysed by formate dehydrogenase major subunit: fdhF (HWD57_12085).
* Links beta-D-Glucose and D-Glucono-1,5-lactone. beta-D-Glucose + NAD+ <=> D-Glucono-1,5-lactone + NADH + H+ (R01520, EC 1.1.1.47). Catalysed by glucose 1-dehydrogenase: HWD57_17765.
* Links beta-D-Glucose and D-Glucono-1,5-lactone. beta-D-Glucose + NADP+ <=> D-Glucono-1,5-lactone + NADPH + H+ (R01521, EC 1.1.1.47). Catalysed by glucose 1-dehydrogenase: HWD57_17765.

Modules complete in this genome:
* Cysteine biosynthesis, serine => cysteine (M00021)
* Citrate cycle, first carbon oxidation, oxaloacetate => 2-oxoglutarate (M00010)
* Citrate cycle, second carbon oxidation, 2-oxoglutarate => oxaloacetate (M00011)
* Glyoxylate cycle (M00012)
* Glycolysis, core module involving three-carbon compounds (M00002)
* Phosphate acetyltransferase-acetate kinase pathway, acetyl-CoA => acetate (M00579)
* Methylcitrate cycle (M00982)
